A KEGG organism pathway
Organism: Caldivirga maquilingensis (Prokaryotes > Archaea > Thermoproteota > Caldivirga)
Genes are placed on KEGG's reference pathway by orthology. The organism may not use every step.

Reactions
* 2-Carboxy-2,5-dihydro-5-oxofuran-2-acetate => 2-Oxo-2,3-dihydrofuran-5-acetate. 2-Carboxy-2,5-dihydro-5-oxofuran-2-acetate <=> 2-Oxo-2,3-dihydrofuran-5-acetate + CO2 (R03470, EC 4.1.1.44). Catalysed by 4-carboxymuconolactone decarboxylase: Cmaq_0470.
* Phenol => 4-Hydroxybenzoate. 4-Hydroxybenzoate <=> Phenol + CO2 (R01238, EC 4.1.1.61). Catalysed by flavin prenyltransferase: Cmaq_0743.
* 1-Hydroxymethylnaphthalene => 1-Naphthaldehyde. 1-Hydroxymethylnaphthalene + NAD+ <=> 1-Naphthaldehyde + NADH + H+ (R06917, EC 1.1.1.1). Catalysed by alcohol dehydrogenase, propanol-preferring: Cmaq_0914, Cmaq_1719.
* (2-Naphthyl)methanol => 2-Naphthaldehyde. (2-Naphthyl)methanol + NAD+ <=> 2-Naphthaldehyde + NADH + H+ (R06927, EC 1.1.1.1). Catalysed by alcohol dehydrogenase, propanol-preferring: Cmaq_0914, Cmaq_1719.

Name of this pathway: Degradation of aromatic compounds - Caldivirga maquilingensis
KEGG pathway cma01220
Class: Pathway map
